Path2Models BMID000000141158: Biotin metabolism
Organism: Lactobacillus gasseri (strain ATCC 33323 / DSM 20243)
2 reactions and 1 gene.
The model assigns no subsystems; reactions are grouped by the KEGG pathway of their KEGG reaction, so a group may be only a fragment of its pathway. Arrows are two-way because the pipeline did not curate directions.

1. 3-hydroxyglutaryl-[acp]-methyl-ester:NADP+ oxidoreductase (MNXR61368_i), EC 1.1.1.100
   H(+) + NADPH + 3-Ketoglutaryl-[acp] methyl ester ⇌ NADP(+) + 3-Hydroxyglutaryl-[acp] methyl ester  (intracellular)
   Genes: ymfI [LGAS_1341]

2. 3-hydroxypimeloyl-[acp]-methyl-ester:NADP+ oxidoreductase (MNXR61372_i), EC 1.1.1.100
   H(+) + NADPH + 3-Ketopimeloyl-[acp] methyl ester ⇌ NADP(+) + 3-Hydroxypimeloyl-[acp] methyl ester  (intracellular)
   Genes: ymfI [LGAS_1341]